Cardiolipin Biosynthesis CL(14:0/14:0/18:0/i-21:0) (SMP0198927)

Organism: Homo sapiens
Category: Metabolic

Description:
Cardiolipin (CL) is an important component of the inner mitochondrial membrane where it constitutes about 20% of the total lipid composition. It is essential for the optimal function of numerous enzymes that are involved in mitochondrial energy metabolism (Wikipedia). Cardiolipin biosynthesis occurs mainly in the mitochondria, but there also exists an alternative synthesis route for CDP-diacylglycerol that takes place in the endoplasmic reticulum. This second route may supplement this pathway. All membrane-localized enzymes are coloured dark green in the image. First, dihydroxyacetone phosphate (or glycerone phosphate) from glycolysis is used by the cytosolic enzyme glycerol-3-phosphate dehydrogenase [NAD(+)] to synthesize sn-glycerol 3-phosphate. Second, the mitochondrial outer membrane enzyme glycerol-3-phosphate acyltransferase esterifies an acyl-group to the sn-1 position of sn-glycerol 3-phosphate to form 1-acyl-sn-glycerol 3-phosphate (lysophosphatidic acid or LPA). Third, the enzyme 1-acyl-sn-glycerol-3-phosphate acyltransferase converts LPA into phosphatidic acid (PA or 1,2-diacyl-sn-glycerol 3-phosphate) by esterifying an acyl-group to the sn-2 position of the glycerol backbone. PA is then transferred to the inner mitochondrial membrane to continue cardiolipin synthesis. Fourth, magnesium-dependent phosphatidate cytidylyltransferase catalyzes the conversion of PA into CDP-diacylglycerol. Fifth, CDP-diacylglycerol--glycerol-3-phosphate 3-phosphatidyltransferase synthesizes phosphatidylglycerophosphate (PGP). Sixth, phosphatidylglycerophosphatase and protein-tyrosine phosphatase dephosphorylates PGP to form phosphatidylglycerol (PG). Last, cardiolipin synthase catalyzes the synthesis of cardiolipin by transferring a phosphatidyl group from a second CDP-diacylglycerol to PG. It requires a divalent metal cation cofactor.

References:
PMID 16678169, PMID 21173190, PMID 22409430, PMID 18238778, PMID 16460752, PMID 24549054, PMID 7772607, PMID 14702039, PMID 17974005